Model Exported from COBRA Toolbox (emilpaulitz/PCM): starch degradation
Organism: Arabidopsis thaliana
4 reactions and 1 gene.

1. amylase, EC 3.2.1.1, 3.2.1.2
   H2O, water + Starch, X+5 glucose units => Maltose + Starch, X+3 glucose units  (chloroplast)

2. disproportionating enzyme, EC 2.4.1.25
   Maltose + Starch, X+1 glucose units => Glucose + Starch, X+2 glucose units  (chloroplast)
   Genes: EPI10_004024

3. disproportionating enzyme, EC 2.4.1.25
   Maltose + Starch, X+2 glucose units => Glucose + Starch, X+3 glucose units  (chloroplast)
   Genes: EPI10_004024

4. disproportionating enzyme, EC 2.4.1.25
   2 Starch, X+3 glucose units => Glucose + Starch, X+5 glucose units  (chloroplast)
   Genes: EPI10_004024